Transport, Outer Membrane Porin in Escherichia coli str. K-12 substr. MG1655 (part 2 of 3)
Subsystem of iML1515 merged with rp_004_0005 (brsynth/dAMN-main-release), a genome-scale metabolic model of Escherichia coli str. K-12 substr. MG1655. It holds 551 reactions and 9 genes.
The model file names no subsystems; reactions are grouped by the subsystem or pathway that their identifiers have in BiGG, VMH, KEGG or MetaCyc, so a group may be only a fragment of its pathway.

190. 4-aminobutyrate transport via diffusion (extracellular to periplasm) (ABUTtex_i)
   4-Aminobutanoate [extracellular space] → 4-Aminobutanoate [periplasm]
   Genes: phoE or ompF or ompN or ompC

191. 4-aminobutyrate transport via diffusion (extracellular to periplasm) (ABUTtex_o)
   4-Aminobutanoate [periplasm] → 4-Aminobutanoate [extracellular space]

192. Phosphonate transport via diffusion (extracellular to periplasm) (PPTtex_i)
   Phosphonate [extracellular space] → Phosphonate [periplasm]
   Genes: phoE or ompF or ompN or ompC

193. Phosphonate transport via diffusion (extracellular to periplasm) (PPTtex_o)
   Phosphonate [periplasm] → Phosphonate [extracellular space]

194. Beta D-galactose transport via diffusion (extracellular to periplasm) (GALBDtex_i)
   Beta D-Galactose [extracellular space] → Beta D-Galactose [periplasm]
   Genes: ompC or phoE or ompF or ompN

195. Beta D-galactose transport via diffusion (extracellular to periplasm) (GALBDtex_o)
   Beta D-Galactose [periplasm] → Beta D-Galactose [extracellular space]

196. Putrescine transport via diffusion (extracellular to periplasm) (PTRCtex_i)
   Putrescine [extracellular space] → Putrescine [periplasm]
   Genes: phoE or ompF or ompN or ompC

197. Putrescine transport via diffusion (extracellular to periplasm) (PTRCtex_o)
   Putrescine [periplasm] → Putrescine [extracellular space]

198. Pyruvate transport via diffusion (extracellular to periplasm) (PYRtex_i)
   Pyruvate [extracellular space] → Pyruvate [periplasm]
   Genes: phoE or ompF or ompN or ompC

199. Pyruvate transport via diffusion (extracellular to periplasm) (PYRtex_o)
   Pyruvate [periplasm] → Pyruvate [extracellular space]

200. Sulfoaceate transport via diffusion (extracellular to periplasm) (SULFACtex_i)
   Sulfoacetate [extracellular space] → Sulfoacetate [periplasm]
   Genes: ompN or ompC or phoE or ompF

201. Sulfoaceate transport via diffusion (extracellular to periplasm) (SULFACtex_o)
   Sulfoacetate [periplasm] → Sulfoacetate [extracellular space]

202. D-serine transport via diffusion (extracellular to periplasm) (DSERtex_i)
   D-Serine [extracellular space] → D-Serine [periplasm]
   Genes: phoE or ompF or ompN or ompC

203. D-serine transport via diffusion (extracellular to periplasm) (DSERtex_o)
   D-Serine [periplasm] → D-Serine [extracellular space]

204. L-serine transport via diffusion (extracellular to periplasm) (SERtex_i)
   L-Serine [extracellular space] → L-Serine [periplasm]
   Genes: phoE or ompF or ompN or ompC

205. L-serine transport via diffusion (extracellular to periplasm) (SERtex_o)
   L-Serine [periplasm] → L-Serine [extracellular space]

206. Nitric oxide transport via diffusion (extracellular to periplasm) (NOtex_i)
   Nitric oxide [extracellular space] → Nitric oxide [periplasm]
   Genes: phoE or ompF or ompN or ompC

207. Nitric oxide transport via diffusion (extracellular to periplasm) (NOtex_o)
   Nitric oxide [periplasm] → Nitric oxide [extracellular space]

208. Nitrious oxide transport via diffusion (extracellular to periplasm) (N2Otex_i)
   Nitrous oxide [extracellular space] → Nitrous oxide [periplasm]
   Genes: phoE or ompF or ompN or ompC

209. Nitrious oxide transport via diffusion (extracellular to periplasm) (N2Otex_o)
   Nitrous oxide [periplasm] → Nitrous oxide [extracellular space]

210. Phenethylamine transport via diffusion (extracellular to periplasm) (PEAMNtex_i)
   Phenethylamine [extracellular space] → Phenethylamine [periplasm]
   Genes: phoE or ompF or ompN or ompC

211. Phenethylamine transport via diffusion (extracellular to periplasm) (PEAMNtex_o)
   Phenethylamine [periplasm] → Phenethylamine [extracellular space]

212. Phenethylacetaldehyde transport via diffusion (extracellular to periplasm) (PACALDtex_i)
   Phenylacetaldehyde [extracellular space] → Phenylacetaldehyde [periplasm]
   Genes: phoE or ompF or ompN or ompC

213. Phenethylacetaldehyde transport via diffusion (extracellular to periplasm) (PACALDtex_o)
   Phenylacetaldehyde [periplasm] → Phenylacetaldehyde [extracellular space]

214. N-acetyl-D-galactosamine 1-phosphate transport via diffusion (extracellular to periplasm) (ACGAL1Ptex_i)
   N-Acetyl-D-galactosamine 1-phosphate [extracellular space] → N-Acetyl-D-galactosamine 1-phosphate [periplasm]
   Genes: phoE or ompF or ompN or ompC

215. N-acetyl-D-galactosamine 1-phosphate transport via diffusion (extracellular to periplasm) (ACGAL1Ptex_o)
   N-Acetyl-D-galactosamine 1-phosphate [periplasm] → N-Acetyl-D-galactosamine 1-phosphate [extracellular space]

216. N-acetyl-D-galactosamine transport via diffusion (extracellular to periplasm) (ACGALtex_i)
   N-Acetyl-D-galactosamine [extracellular space] → N-Acetyl-D-galactosamine [periplasm]
   Genes: phoE or ompF or ompN or ompC

217. N-acetyl-D-galactosamine transport via diffusion (extracellular to periplasm) (ACGALtex_o)
   N-Acetyl-D-galactosamine [periplasm] → N-Acetyl-D-galactosamine [extracellular space]

218. D-glucuronate 1-phosphate transport via diffusion (extracellular to periplasm) (GLCUR1Ptex_i)
   D-Glucuronate 1-phosphate [extracellular space] → D-Glucuronate 1-phosphate [periplasm]
   Genes: phoE or ompF or ompN or ompC

219. D-glucuronate 1-phosphate transport via diffusion (extracellular to periplasm) (GLCUR1Ptex_o)
   D-Glucuronate 1-phosphate [periplasm] → D-Glucuronate 1-phosphate [extracellular space]

220. UDP-D-glucuronate transport via diffusion (extracellular to periplasm) (UDPGLCURtex_i)
   UDP-D-glucuronate [extracellular space] → UDP-D-glucuronate [periplasm]
   Genes: phoE or ompF or ompN or ompC

221. UDP-D-glucuronate transport via diffusion (extracellular to periplasm) (UDPGLCURtex_o)
   UDP-D-glucuronate [periplasm] → UDP-D-glucuronate [extracellular space]

222. Isethionate transport via diffusion (extracellular to periplasm) (ISETACtex_i)
   Isethionic acid [extracellular space] → Isethionic acid [periplasm]
   Genes: phoE or ompF or ompN or ompC

223. Isethionate transport via diffusion (extracellular to periplasm) (ISETACtex_o)
   Isethionic acid [periplasm] → Isethionic acid [extracellular space]

224. UDPglucose transport via diffusion (extracellular to periplasm) (UDPGtex_i)
   UDPglucose [extracellular space] → UDPglucose [periplasm]
   Genes: phoE or ompF or ompN or ompC

225. UDPglucose transport via diffusion (extracellular to periplasm) (UDPGtex_o)
   UDPglucose [periplasm] → UDPglucose [extracellular space]

226. UDPgalactose transport via diffusion (extracellular to periplasm) (UDPGALtex_i)
   UDPgalactose [extracellular space] → UDPgalactose [periplasm]
   Genes: ompF or ompN or ompC or phoE

227. UDPgalactose transport via diffusion (extracellular to periplasm) (UDPGALtex_o)
   UDPgalactose [periplasm] → UDPgalactose [extracellular space]

228. N-acetyl-D-glucosamine 1-phosphate transport via diffusion (extracellular to periplasm) (ACGAM1Ptex_i)
   N-Acetyl-D-glucosamine 1-phosphate [extracellular space] → N-Acetyl-D-glucosamine 1-phosphate [periplasm]
   Genes: phoE or ompF or ompN or ompC

229. N-acetyl-D-glucosamine 1-phosphate transport via diffusion (extracellular to periplasm) (ACGAM1Ptex_o)
   N-Acetyl-D-glucosamine 1-phosphate [periplasm] → N-Acetyl-D-glucosamine 1-phosphate [extracellular space]

230. UDP-N-acetyl-D-glucosamine transport via diffusion (extracellular to periplasm) (UACGAMtex_i)
   UDP-N-acetyl-D-glucosamine [extracellular space] → UDP-N-acetyl-D-glucosamine [periplasm]
   Genes: phoE or ompF or ompN or ompC

231. UDP-N-acetyl-D-glucosamine transport via diffusion (extracellular to periplasm) (UACGAMtex_o)
   UDP-N-acetyl-D-glucosamine [periplasm] → UDP-N-acetyl-D-glucosamine [extracellular space]

232. UDP-N-acetyl-D-galactosamine transport via diffusion (extracellular to periplasm) (UDPACGALtex_i)
   UDP-N-acetyl-D-galactosamine [extracellular space] → UDP-N-acetyl-D-galactosamine [periplasm]
   Genes: phoE or ompF or ompN or ompC

233. UDP-N-acetyl-D-galactosamine transport via diffusion (extracellular to periplasm) (UDPACGALtex_o)
   UDP-N-acetyl-D-galactosamine [periplasm] → UDP-N-acetyl-D-galactosamine [extracellular space]

234. Cyanide transport via diffusion (extracellular to periplasm) (CYANtex_i)
   Hydrogen cyanide [extracellular space] → Hydrogen cyanide [periplasm]
   Genes: phoE or ompF or ompN or ompC

235. Cyanide transport via diffusion (extracellular to periplasm) (CYANtex_o)
   Hydrogen cyanide [periplasm] → Hydrogen cyanide [extracellular space]

236. Sulfite transport via diffusion (extracellular to periplasm) (SO3tex_i)
   Sulfite [extracellular space] → Sulfite [periplasm]
   Genes: phoE or ompF or ompN or ompC

237. Sulfite transport via diffusion (extracellular to periplasm) (SO3tex_o)
   Sulfite [periplasm] → Sulfite [extracellular space]

238. Thiocyanate transport via diffusion (extracellular to periplasm) (TCYNTtex_i)
   Thiocyanate [extracellular space] → Thiocyanate [periplasm]
   Genes: phoE or ompF or ompN or ompC

239. Thiocyanate transport via diffusion (extracellular to periplasm) (TCYNTtex_o)
   Thiocyanate [periplasm] → Thiocyanate [extracellular space]

240. L-methionine S-oxide diffusion (extracellular) (METSOX1tex_i)
   L-Methionine Sulfoxide [extracellular space] → L-Methionine Sulfoxide [periplasm]
   Genes: phoE or ompF or ompN or ompC

241. L-methionine S-oxide diffusion (extracellular) (METSOX1tex_o)
   L-Methionine Sulfoxide [periplasm] → L-Methionine Sulfoxide [extracellular space]

242. L-methionine R-oxide diffusion (extracellular) (METSOX2tex_i)
   L-methionine-R-sulfoxide [extracellular space] → L-methionine-R-sulfoxide [periplasm]
   Genes: phoE or ompF or ompN or ompC

243. L-methionine R-oxide diffusion (extracellular) (METSOX2tex_o)
   L-methionine-R-sulfoxide [periplasm] → L-methionine-R-sulfoxide [extracellular space]

244. 3UMP transport via diffusion (extracellular to periplasm) (3UMPtex_i)
   3 UMP [extracellular space] → 3 UMP [periplasm]
   Genes: phoE or ompF or ompN or ompC

245. 3UMP transport via diffusion (extracellular to periplasm) (3UMPtex_o)
   3 UMP [periplasm] → 3 UMP [extracellular space]

246. Methanesulfonate transport via diffusion (extracellular to periplasm) (MSO3tex_i)
   Methanesulfonate [extracellular space] → Methanesulfonate [periplasm]
   Genes: phoE or ompF or ompN or ompC

247. Methanesulfonate transport via diffusion (extracellular to periplasm) (MSO3tex_o)
   Methanesulfonate [periplasm] → Methanesulfonate [extracellular space]

248. 3GMP transport via diffusion (extracellular to periplasm) (3GMPtex_i)
   Guanosine 3 phosphate [extracellular space] → Guanosine 3 phosphate [periplasm]
   Genes: phoE or ompF or ompN or ompC

249. 3GMP transport via diffusion (extracellular to periplasm) (3GMPtex_o)
   Guanosine 3 phosphate [periplasm] → Guanosine 3 phosphate [extracellular space]

250. Sulfate transport via diffusion (extracellular to periplasm) (SO4tex_i)
   Sulfate [extracellular space] → Sulfate [periplasm]
   Genes: phoE or ompF or ompN or ompC

251. Sulfate transport via diffusion (extracellular to periplasm) (SO4tex_o)
   Sulfate [periplasm] → Sulfate [extracellular space]

252. Dopamine transport via diffusion (extracellular to periplasm) (DOPAtex_i)
   Dopamine [extracellular space] → Dopamine [periplasm]
   Genes: phoE or ompF or ompN or ompC

253. Dopamine transport via diffusion (extracellular to periplasm) (DOPAtex_o)
   Dopamine [periplasm] → Dopamine [extracellular space]

254. 4-hydroxyphenylacetaldehyde transport via diffusion (extracellular to periplasm) (4HOXPACDtex_i)
   4-Hydroxyphenylacetaldehyde [extracellular space] → 4-Hydroxyphenylacetaldehyde [periplasm]
   Genes: phoE or ompF or ompN or ompC

255. 4-hydroxyphenylacetaldehyde transport via diffusion (extracellular to periplasm) (4HOXPACDtex_o)
   4-Hydroxyphenylacetaldehyde [periplasm] → 4-Hydroxyphenylacetaldehyde [extracellular space]

256. Spermidine transport via diffusion (extracellular to periplasm) (SPMDtex_i)
   Spermidine [extracellular space] → Spermidine [periplasm]
   Genes: ompC or phoE or ompF or ompN

257. Spermidine transport via diffusion (extracellular to periplasm) (SPMDtex_o)
   Spermidine [periplasm] → Spermidine [extracellular space]

258. Ethanolamine transport via diffusion (extracellular) (ETHAtex_i)
   Ethanolamine [extracellular space] → Ethanolamine [periplasm]
   Genes: phoE or ompF or ompN or ompC

259. Ethanolamine transport via diffusion (extracellular) (ETHAtex_o)
   Ethanolamine [periplasm] → Ethanolamine [extracellular space]

260. Glycerophosphserine transport via diffusion (extracellular to periplasm) (G3PStex_i)
   Glycerophosphoserine [extracellular space] → Glycerophosphoserine [periplasm]
   Genes: phoE or ompF or ompN or ompC

261. Glycerophosphserine transport via diffusion (extracellular to periplasm) (G3PStex_o)
   Glycerophosphoserine [periplasm] → Glycerophosphoserine [extracellular space]

262. Succinate transport via diffusion (extracellular to periplasm) (SUCCtex_i)
   Succinate [extracellular space] → Succinate [periplasm]
   Genes: phoE or ompF or ompN or ompC

263. Succinate transport via diffusion (extracellular to periplasm) (SUCCtex_o)
   Succinate [periplasm] → Succinate [extracellular space]

264. Sucrose transport transport via diffusion (extracellular to periplasm) (SUCRtex_i)
   Sucrose [extracellular space] → Sucrose [periplasm]
   Genes: phoE or ompF or ompN or ompC

265. Sucrose transport transport via diffusion (extracellular to periplasm) (SUCRtex_o)
   Sucrose [periplasm] → Sucrose [extracellular space]

266. Glycerol-2-phosphate transport via diffusion (extracellular to periplasm) (GLYC2Ptex_i)
   Glycerol 2-phosphate [extracellular space] → Glycerol 2-phosphate [periplasm]
   Genes: phoE or ompF or ompN or ompC

267. Glycerol-2-phosphate transport via diffusion (extracellular to periplasm) (GLYC2Ptex_o)
   Glycerol 2-phosphate [periplasm] → Glycerol 2-phosphate [extracellular space]

268. Phospho-L-serine transport via diffusion (extracellular to periplasm) (PSERtex_i)
   O-Phospho-L-serine [extracellular space] → O-Phospho-L-serine [periplasm]
   Genes: phoE or ompF or ompN or ompC

269. Phospho-L-serine transport via diffusion (extracellular to periplasm) (PSERtex_o)
   O-Phospho-L-serine [periplasm] → O-Phospho-L-serine [extracellular space]

270. Tartrate transport via diffusion (extracellular to periplasm) (TARTRtex_i)
   L-tartrate [extracellular space] → L-tartrate [periplasm]
   Genes: phoE or ompF or ompN or ompC

271. Tartrate transport via diffusion (extracellular to periplasm) (TARTRtex_o)
   L-tartrate [periplasm] → L-tartrate [extracellular space]

272. Ribose 5-phosphate transport via diffusion (extracellular to periplasm) (R5Ptex_i)
   Alpha-D-Ribose 5-phosphate [extracellular space] → Alpha-D-Ribose 5-phosphate [periplasm]
   Genes: phoE or ompF or ompN or ompC

273. Ribose 5-phosphate transport via diffusion (extracellular to periplasm) (R5Ptex_o)
   Alpha-D-Ribose 5-phosphate [periplasm] → Alpha-D-Ribose 5-phosphate [extracellular space]

274. Phospho-L-threonine transport via diffusion (extracellular to periplasm) (THRPtex_i)
   L-Threonine O-3-phosphate [extracellular space] → L-Threonine O-3-phosphate [periplasm]
   Genes: phoE or ompF or ompN or ompC

275. Phospho-L-threonine transport via diffusion (extracellular to periplasm) (THRPtex_o)
   L-Threonine O-3-phosphate [periplasm] → L-Threonine O-3-phosphate [extracellular space]

276. Phopho-L-tyrosine transport via diffusion (extracellular to periplasm) (TYRPtex_i)
   Phosphotyrosine [extracellular space] → Phosphotyrosine [periplasm]
   Genes: phoE or ompF or ompN or ompC

277. Phopho-L-tyrosine transport via diffusion (extracellular to periplasm) (TYRPtex_o)
   Phosphotyrosine [periplasm] → Phosphotyrosine [extracellular space]

278. Taurine transport via diffusion (extracellular to periplasm) (TAURtex_i)
   Taurine [extracellular space] → Taurine [periplasm]
   Genes: phoE or ompF or ompN or ompC

279. Taurine transport via diffusion (extracellular to periplasm) (TAURtex_o)
   Taurine [periplasm] → Taurine [extracellular space]

280. L-threonine transport via diffusion (extracellular to periplasm) (THRtex_i)
   L-Threonine [extracellular space] → L-Threonine [periplasm]
   Genes: phoE or ompF or ompN or ompC

281. L-threonine transport via diffusion (extracellular to periplasm) (THRtex_o)
   L-Threonine [periplasm] → L-Threonine [extracellular space]

282. Thymidine transport via diffusion (extracellular to periplasm) (THMDtex_i)
   Thymidine [extracellular space] → Thymidine [periplasm]
   Genes: phoE or ompF or ompN or ompC

283. Thymidine transport via diffusion (extracellular to periplasm) (THMDtex_o)
   Thymidine [periplasm] → Thymidine [extracellular space]

284. Citrate transport via diffusion (extracellular to periplasm) (CITtex_i)
   Citrate [extracellular space] → Citrate [periplasm]
   Genes: phoE or ompF or ompN or ompC

285. Citrate transport via diffusion (extracellular to periplasm) (CITtex_o)
   Citrate [periplasm] → Citrate [extracellular space]

286. N-Acetyl-D-glucosamine transport via diffusion (extracellular to periplasm) (ACGAtex_i)
   N-Acetyl-D-glucosamine [extracellular space] → N-Acetyl-D-glucosamine [periplasm]
   Genes: phoE or ompF or ompN or ompC

287. N-Acetyl-D-glucosamine transport via diffusion (extracellular to periplasm) (ACGAtex_o)
   N-Acetyl-D-glucosamine [periplasm] → N-Acetyl-D-glucosamine [extracellular space]

288. D-methionine transport via diffusion (extracellular to periplasm) (METDtex_i)
   D-Methionine [extracellular space] → D-Methionine [periplasm]
   Genes: phoE or ompF or ompN or ompC

289. D-methionine transport via diffusion (extracellular to periplasm) (METDtex_o)
   D-Methionine [periplasm] → D-Methionine [extracellular space]

290. L-methionine transport via diffusion (extracellular to periplasm) (METtex_i)
   L-Methionine [extracellular space] → L-Methionine [periplasm]
   Genes: phoE or ompF or ompN or ompC

291. L-methionine transport via diffusion (extracellular to periplasm) (METtex_o)
   L-Methionine [periplasm] → L-Methionine [extracellular space]

292. Mannitol transport via diffusion (extracellular to periplasm) (MNLtex_i)
   D-Mannitol [extracellular space] → D-Mannitol [periplasm]
   Genes: ompN or ompC or phoE or ompF

293. Mannitol transport via diffusion (extracellular to periplasm) (MNLtex_o)
   D-Mannitol [periplasm] → D-Mannitol [extracellular space]

294. Glucose 6-phosphate transport via diffusion (extracellular to periplasm) (G6Ptex_i)
   D-Glucose 6-phosphate [extracellular space] → D-Glucose 6-phosphate [periplasm]
   Genes: phoE or ompF or ompN or ompC

295. Glucose 6-phosphate transport via diffusion (extracellular to periplasm) (G6Ptex_o)
   D-Glucose 6-phosphate [periplasm] → D-Glucose 6-phosphate [extracellular space]

296. Molybdate transport via diffusion (extracellular to periplasm) (MOBDtex_i)
   Molybdate [extracellular space] → Molybdate [periplasm]
   Genes: phoE or ompF or ompN or ompC

297. Molybdate transport via diffusion (extracellular to periplasm) (MOBDtex_o)
   Molybdate [periplasm] → Molybdate [extracellular space]

298. Nickel transport via diffusion (extracellular to periplasm) (NI2tex_i)
   Nickel [extracellular space] → Nickel [periplasm]
   Genes: phoE or ompF or ompN or ompC

299. Nickel transport via diffusion (extracellular to periplasm) (NI2tex_o)
   Nickel [periplasm] → Nickel [extracellular space]

300. Nicotinic acid transport via diffusion (extracellular to periplasm) (NACtex_i)
   Nicotinate [extracellular space] → Nicotinate [periplasm]
   Genes: phoE or ompF or ompN or ompC

301. Nicotinic acid transport via diffusion (extracellular to periplasm) (NACtex_o)
   Nicotinate [periplasm] → Nicotinate [extracellular space]

302. Adenine transport via diffusion (extracellular to periplasm) (ADEtex_i)
   Adenine [extracellular space] → Adenine [periplasm]
   Genes: phoE or ompF or ompN or ompC

303. Adenine transport via diffusion (extracellular to periplasm) (ADEtex_o)
   Adenine [periplasm] → Adenine [extracellular space]

304. Arsenite transport via diffusion (extracellular to periplasm) (ASO3tex_i)
   Arsenite [extracellular space] → Arsenite [periplasm]
   Genes: phoE or ompF or ompN or ompC

305. Arsenite transport via diffusion (extracellular to periplasm) (ASO3tex_o)
   Arsenite [periplasm] → Arsenite [extracellular space]

306. Agmatine transport via diffusion (extracellular to periplasm) (AGMtex_i)
   Agmatine [extracellular space] → Agmatine [periplasm]
   Genes: phoE or ompF or ompN or ompC

307. Agmatine transport via diffusion (extracellular to periplasm) (AGMtex_o)
   Agmatine [periplasm] → Agmatine [extracellular space]

308. L-alanine transport via diffusion (extracellular to periplasm) (ALAtex_i)
   L-Alanine [extracellular space] → L-Alanine [periplasm]
   Genes: phoE or ompN or ompC or ompF

309. L-alanine transport via diffusion (extracellular to periplasm) (ALAtex_o)
   L-Alanine [periplasm] → L-Alanine [extracellular space]

310. Beta-alanine transport via diffusion (extracellular to periplasm) (BALAtex_i)
   Beta-Alanine [extracellular space] → Beta-Alanine [periplasm]
   Genes: phoE or ompF or ompN or ompC

311. Beta-alanine transport via diffusion (extracellular to periplasm) (BALAtex_o)
   Beta-Alanine [periplasm] → Beta-Alanine [extracellular space]

312. D-Alanine transport via diffusion (extracellular to periplasm) (DALAtex_i)
   D-Alanine [extracellular space] → D-Alanine [periplasm]
   Genes: phoE or ompF or ompN or ompC

313. D-Alanine transport via diffusion (extracellular to periplasm) (DALAtex_o)
   D-Alanine [periplasm] → D-Alanine [extracellular space]

314. 2-O-alpha-mannosyl-D-glycerate transport via diffusion (extracellular to periplasm) (MANGLYCtex_i)
   2(alpha-D-Mannosyl)-D-glycerate [extracellular space] → 2(alpha-D-Mannosyl)-D-glycerate [periplasm]
   Genes: phoE or ompF or ompN or ompC

315. 2-O-alpha-mannosyl-D-glycerate transport via diffusion (extracellular to periplasm) (MANGLYCtex_o)
   2(alpha-D-Mannosyl)-D-glycerate [periplasm] → 2(alpha-D-Mannosyl)-D-glycerate [extracellular space]

316. D-fructuronate transport via diffusion (extracellular) (FRUURtex_i)
   D-Fructuronate [extracellular space] → D-Fructuronate [periplasm]
   Genes: phoE or ompF or ompN or ompC

317. D-fructuronate transport via diffusion (extracellular) (FRUURtex_o)
   D-Fructuronate [periplasm] → D-Fructuronate [extracellular space]

318. L-arabinose transport via diffusion (extracellular to periplasm) (ARBtex_i)
   L-Arabinose [extracellular space] → L-Arabinose [periplasm]
   Genes: phoE or ompF or ompN or ompC

319. L-arabinose transport via diffusion (extracellular to periplasm) (ARBtex_o)
   L-Arabinose [periplasm] → L-Arabinose [extracellular space]

320. L-arginine transport via diffusion (extracellular to periplasm) (ARGtex_i)
   L-Arginine [extracellular space] → L-Arginine [periplasm]
   Genes: phoE or ompF or ompN or ompC

321. L-arginine transport via diffusion (extracellular to periplasm) (ARGtex_o)
   L-Arginine [periplasm] → L-Arginine [extracellular space]

322. L-ascorbate transport via diffusion (extracellular to periplasm) (ASCBtex_i)
   L-Ascorbate [extracellular space] → L-Ascorbate [periplasm]
   Genes: phoE or ompF or ompN or ompC

323. L-ascorbate transport via diffusion (extracellular to periplasm) (ASCBtex_o)
   L-Ascorbate [periplasm] → L-Ascorbate [extracellular space]

324. D-glycerate transport via diffusion (extracellular to periplasm) (GLYCAtex_i)
   (R)-Glycerate [extracellular space] → (R)-Glycerate [periplasm]
   Genes: phoE or ompF or ompN or ompC

325. D-glycerate transport via diffusion (extracellular to periplasm) (GLYCAtex_o)
   (R)-Glycerate [periplasm] → (R)-Glycerate [extracellular space]

326. Butyrate transport via diffusion (extracellular to periplasm) (BUTtex_i)
   Butyrate (n-C4:0) [extracellular space] → Butyrate (n-C4:0) [periplasm]
   Genes: phoE or ompF or ompN or ompC

327. Butyrate transport via diffusion (extracellular to periplasm) (BUTtex_o)
   Butyrate (n-C4:0) [periplasm] → Butyrate (n-C4:0) [extracellular space]

328. Choline transport via diffusion (extracellular to periplasm) (CHLtex_i)
   Choline [extracellular space] → Choline [periplasm]
   Genes: phoE or ompF or ompN or ompC

329. Choline transport via diffusion (extracellular to periplasm) (CHLtex_o)
   Choline [periplasm] → Choline [extracellular space]

330. S-methyl-L-methionine transport via diffusion (extracellular to periplasm) (MMETtex_i)
   S-Methyl-L-methionine [extracellular space] → S-Methyl-L-methionine [periplasm]
   Genes: phoE or ompF or ompN or ompC

331. S-methyl-L-methionine transport via diffusion (extracellular to periplasm) (MMETtex_o)
   S-Methyl-L-methionine [periplasm] → S-Methyl-L-methionine [extracellular space]

332. Iron (III) transport via diffusion (extracellular to periplasm) (FE3tex_i)
   Iron (Fe3+) [extracellular space] → Iron (Fe3+) [periplasm]
   Genes: phoE or ompF or ompN or ompC

333. Iron (III) transport via diffusion (extracellular to periplasm) (FE3tex_o)
   Iron (Fe3+) [periplasm] → Iron (Fe3+) [extracellular space]

334. Magnesium (Mg+2) transport via diffusion (extracellular to periplasm) (MG2tex_i)
   Magnesium [extracellular space] → Magnesium [periplasm]
   Genes: phoE or ompF or ompN or ompC

335. Magnesium (Mg+2) transport via diffusion (extracellular to periplasm) (MG2tex_o)
   Magnesium [periplasm] → Magnesium [extracellular space]

336. Zinc (Zn+2) transport via diffusion (extracellular to periplasm) (Zn2tex_i)
   Zinc [extracellular space] → Zinc [periplasm]
   Genes: phoE or ompF or ompN or ompC

337. Zinc (Zn+2) transport via diffusion (extracellular to periplasm) (Zn2tex_o)
   Zinc [periplasm] → Zinc [extracellular space]

338. Cadmium (Cd+2) transport via diffusion (extracellular to periplasm) (CD2tex_i)
   Cadmium [extracellular space] → Cadmium [periplasm]
   Genes: phoE or ompF or ompN or ompC

339. Cadmium (Cd+2) transport via diffusion (extracellular to periplasm) (CD2tex_o)
   Cadmium [periplasm] → Cadmium [extracellular space]

340. L-carnitine transport via diffusion (extracellular to periplasm) (CRNtex_i)
   L-Carnitine [extracellular space] → L-Carnitine [periplasm]
   Genes: phoE or ompF or ompN or ompC

341. L-carnitine transport via diffusion (extracellular to periplasm) (CRNtex_o)
   L-Carnitine [periplasm] → L-Carnitine [extracellular space]

342. Cobalt (Co+2) transport via diffusion (extracellular to periplasm) (COBALT2tex_i)
   Co2+ [extracellular space] → Co2+ [periplasm]
   Genes: phoE or ompF or ompN or ompC

343. Cobalt (Co+2) transport via diffusion (extracellular to periplasm) (COBALT2tex_o)
   Co2+ [periplasm] → Co2+ [extracellular space]

344. Deoxyinosine transport via diffusion (extracellular to periplasm) (DINStex_i)
   Deoxyinosine [extracellular space] → Deoxyinosine [periplasm]
   Genes: phoE or ompF or ompN or ompC

345. Deoxyinosine transport via diffusion (extracellular to periplasm) (DINStex_o)
   Deoxyinosine [periplasm] → Deoxyinosine [extracellular space]

346. DIMP transport via diffusion (extracellular to periplasm) (DIMPtex_i)
   DIMP C10H12N4O7P [extracellular space] → DIMP C10H12N4O7P [periplasm]
   Genes: phoE or ompF or ompN or ompC

347. DIMP transport via diffusion (extracellular to periplasm) (DIMPtex_o)
   DIMP C10H12N4O7P [periplasm] → DIMP C10H12N4O7P [extracellular space]

348. Dimethyl sulfide transport via diffusion (extracellular to periplasm) (DMStex_i)
   Dimethyl sulfide [extracellular space] → Dimethyl sulfide [periplasm]
   Genes: phoE or ompF or ompN or ompC

349. Dimethyl sulfide transport via diffusion (extracellular to periplasm) (DMStex_o)
   Dimethyl sulfide [periplasm] → Dimethyl sulfide [extracellular space]

350. Cytosine transport via diffusion (extracellular to periplasm) (CSNtex_i)
   Cytosine [extracellular space] → Cytosine [periplasm]
   Genes: phoE or ompF or ompN or ompC

351. Cytosine transport via diffusion (extracellular to periplasm) (CSNtex_o)
   Cytosine [periplasm] → Cytosine [extracellular space]

352. Cyanate transport via diffusion (extracellular to periplasm) (CYNTtex_i)
   Cyanate [extracellular space] → Cyanate [periplasm]
   Genes: ompC or phoE or ompF or ompN

353. Cyanate transport via diffusion (extracellular to periplasm) (CYNTtex_o)
   Cyanate [periplasm] → Cyanate [extracellular space]

354. Mercury (Hg+2) transport via diffusion (extracellular to periplasm) (HG2tex_i)
   Mercury charged 2 [extracellular space] → Mercury charged 2 [periplasm]
   Genes: phoE or ompF or ompN or ompC

355. Mercury (Hg+2) transport via diffusion (extracellular to periplasm) (HG2tex_o)
   Mercury charged 2 [periplasm] → Mercury charged 2 [extracellular space]

356. Xanthosine transport via diffusion (extracellular to periplasm) (XTSNtex_i)
   Xanthosine [extracellular space] → Xanthosine [periplasm]
   Genes: phoE or ompF or ompN or ompC

357. Xanthosine transport via diffusion (extracellular to periplasm) (XTSNtex_o)
   Xanthosine [periplasm] → Xanthosine [extracellular space]

358. L-cysteine transport via diffusion (extracellular to periplasm) (CYStex_i)
   L-Cysteine [extracellular space] → L-Cysteine [periplasm]
   Genes: phoE or ompF or ompN or ompC

359. L-cysteine transport via diffusion (extracellular to periplasm) (CYStex_o)
   L-Cysteine [periplasm] → L-Cysteine [extracellular space]

360. Cytidine transport via diffusion (extracellular to periplasm) (CYTDtex_i)
   Cytidine [extracellular space] → Cytidine [periplasm]
   Genes: phoE or ompF or ompN or ompC

361. Cytidine transport via diffusion (extracellular to periplasm) (CYTDtex_o)
   Cytidine [periplasm] → Cytidine [extracellular space]

362. LalaDgluMdapDala (pentapeptide) transport via diffusion (extracellular to periplasm) (4PEPTtex_i)
   L-alanine-D-glutamate-meso-2,6-diaminoheptanedioate-D-alanine [extracellular space] → L-alanine-D-glutamate-meso-2,6-diaminoheptanedioate-D-alanine [periplasm]
   Genes: phoE or ompF or ompN or ompC

363. LalaDgluMdapDala (pentapeptide) transport via diffusion (extracellular to periplasm) (4PEPTtex_o)
   L-alanine-D-glutamate-meso-2,6-diaminoheptanedioate-D-alanine [periplasm] → L-alanine-D-glutamate-meso-2,6-diaminoheptanedioate-D-alanine [extracellular space]

364. Dihydroxyacetone transport via diffusion (extracellular to periplasm) (DHAtex_i)
   Dihydroxyacetone [extracellular space] → Dihydroxyacetone [periplasm]
   Genes: phoE or ompF or ompN or ompC

365. Dihydroxyacetone transport via diffusion (extracellular to periplasm) (DHAtex_o)
   Dihydroxyacetone [periplasm] → Dihydroxyacetone [extracellular space]

366. Ethanol transport via diffusion (extracellular to periplasm) (ETOHtex_i)
   Ethanol [extracellular space] → Ethanol [periplasm]
   Genes: phoE or ompF or ompN or ompC

367. Ethanol transport via diffusion (extracellular to periplasm) (ETOHtex_o)
   Ethanol [periplasm] → Ethanol [extracellular space]

368. Decanoate transport via diffusion (extracellular to periplasm) (DCAtex_i)
   Decanoate (n-C10:0) [extracellular space] → Decanoate (n-C10:0) [periplasm]
   Genes: phoE or ompF or ompN or ompC

369. Decanoate transport via diffusion (extracellular to periplasm) (DCAtex_o)
   Decanoate (n-C10:0) [periplasm] → Decanoate (n-C10:0) [extracellular space]